# Fatty acid metabolism - Sulfolobus acidocaldarius DSM 639
KEGG pathway sai01212
Organism: Sulfolobus acidocaldarius DSM 639 (Prokaryotes > Archaea > Thermoproteota > Sulfolobus)
Projected from a reference pathway through KEGG orthologs, so not all of it need apply to this organism.
Class: Pathway map

## beta-Oxidation (module M00087, partly present)
(1) Palmitoyl-CoA => trans-Hexadec-2-enoyl-CoA. Palmitoyl-CoA + FAD <=> trans-Hexadec-2-enoyl-CoA + FADH2 (R01279, EC 1.3.8.7). Catalysed by acyl-CoA dehydrogenase: acd (Saci_1713).
(2) trans-Hexadec-2-enoyl-CoA <=> (S)-3-Hydroxyhexadecanoyl-CoA. (S)-3-Hydroxyhexadecanoyl-CoA <=> trans-Hexadec-2-enoyl-CoA + H2O (R04738, EC 4.2.1.17). Catalysed by enoyl-CoA hydratase: paaF (Saci_2286).
(3) (S)-3-Hydroxyhexadecanoyl-CoA <=> 3-Oxopalmitoyl-CoA. Reaction R04737. No gene is listed for this step.
(4) 3-Oxopalmitoyl-CoA <=> Tetradecanoyl-CoA + Acetyl-CoA. Tetradecanoyl-CoA + Acetyl-CoA <=> CoA + 3-Oxopalmitoyl-CoA (R03991, EC 2.3.1.16). Catalysed by acetyl-CoA acyltransferase: Saci_1114.
(5) Tetradecanoyl-CoA => trans-Tetradec-2-enoyl-CoA. Tetradecanoyl-CoA + FAD <=> trans-Tetradec-2-enoyl-CoA + FADH2 (R03990, EC 1.3.8.7). Catalysed by acyl-CoA dehydrogenase: acd.
(6) trans-Tetradec-2-enoyl-CoA <=> (S)-3-Hydroxytetradecanoyl-CoA. (S)-3-Hydroxytetradecanoyl-CoA <=> trans-Tetradec-2-enoyl-CoA + H2O (R04740, EC 4.2.1.17). Catalysed by enoyl-CoA hydratase: paaF.
(7) (S)-3-Hydroxytetradecanoyl-CoA <=> 3-Oxotetradecanoyl-CoA. Reaction R04739. No gene is listed for this step.
(8) 3-Oxotetradecanoyl-CoA <=> Lauroyl-CoA + Acetyl-CoA. Lauroyl-CoA + Acetyl-CoA <=> CoA + 3-Oxotetradecanoyl-CoA (R03858, EC 2.3.1.16). Catalysed by acetyl-CoA acyltransferase: Saci_1114.
(9) Lauroyl-CoA => 2-trans-Dodecenoyl-CoA. Lauroyl-CoA + FAD <=> 2-trans-Dodecenoyl-CoA + FADH2 (R03857, EC 1.3.8.7). Catalysed by acyl-CoA dehydrogenase: acd.
(10) 2-trans-Dodecenoyl-CoA <=> (S)-3-Hydroxydodecanoyl-CoA. (S)-3-Hydroxydodecanoyl-CoA <=> 2-trans-Dodecenoyl-CoA + H2O (R04170, EC 4.2.1.17). Catalysed by enoyl-CoA hydratase: paaF.
(11) (S)-3-Hydroxydodecanoyl-CoA <=> 3-Oxododecanoyl-CoA. Reaction R04741. No gene is listed for this step.
(12) 3-Oxododecanoyl-CoA <=> Decanoyl-CoA + Acetyl-CoA. Decanoyl-CoA + Acetyl-CoA <=> CoA + 3-Oxododecanoyl-CoA (R04742, EC 2.3.1.16). Catalysed by acetyl-CoA acyltransferase: Saci_1114.
(13) Decanoyl-CoA => trans-Dec-2-enoyl-CoA. Decanoyl-CoA + FAD <=> trans-Dec-2-enoyl-CoA + FADH2 (R04754, EC 1.3.8.7). Catalysed by acyl-CoA dehydrogenase: acd.
(14) trans-Dec-2-enoyl-CoA <=> (S)-Hydroxydecanoyl-CoA. (S)-Hydroxydecanoyl-CoA <=> trans-Dec-2-enoyl-CoA + H2O (R04744, EC 4.2.1.17). Catalysed by enoyl-CoA hydratase: paaF.
(15) (S)-Hydroxydecanoyl-CoA <=> 3-Oxodecanoyl-CoA. Reaction R04743. No gene is listed for this step.
(16) 3-Oxodecanoyl-CoA <=> Octanoyl-CoA + Acetyl-CoA. Octanoyl-CoA + Acetyl-CoA <=> CoA + 3-Oxodecanoyl-CoA (R03778, EC 2.3.1.16). Catalysed by acetyl-CoA acyltransferase: Saci_1114.
(17) Octanoyl-CoA => trans-Oct-2-enoyl-CoA. Octanoyl-CoA + FAD <=> trans-Oct-2-enoyl-CoA + FADH2 (R03777, EC 1.3.8.7). Catalysed by acyl-CoA dehydrogenase: acd.
(18) trans-Oct-2-enoyl-CoA <=> (S)-3-Hydroxyoctanoyl-CoA. (S)-3-Hydroxyoctanoyl-CoA <=> trans-Oct-2-enoyl-CoA + H2O (R04746, EC 4.2.1.17). Catalysed by enoyl-CoA hydratase: paaF.
(19) (S)-3-Hydroxyoctanoyl-CoA <=> 3-Oxooctanoyl-CoA. Reaction R04745. No gene is listed for this step.
(20) 3-Oxooctanoyl-CoA <=> Hexanoyl-CoA + Acetyl-CoA. Hexanoyl-CoA + Acetyl-CoA <=> CoA + 3-Oxooctanoyl-CoA (R04747, EC 2.3.1.16). Catalysed by acetyl-CoA acyltransferase: Saci_1114.
(21) Hexanoyl-CoA => trans-Hex-2-enoyl-CoA. Hexanoyl-CoA + FAD <=> trans-Hex-2-enoyl-CoA + FADH2 (R04751, EC 1.3.8.7). Catalysed by acyl-CoA dehydrogenase: acd.
(22) trans-Hex-2-enoyl-CoA <=> (S)-Hydroxyhexanoyl-CoA. (S)-Hydroxyhexanoyl-CoA <=> trans-Hex-2-enoyl-CoA + H2O (R04749, EC 4.2.1.17). Catalysed by enoyl-CoA hydratase: paaF.
(23) (S)-Hydroxyhexanoyl-CoA <=> 3-Oxohexanoyl-CoA. Reaction R04748. No gene is listed for this step.
(24) 3-Oxohexanoyl-CoA <=> Butanoyl-CoA + Acetyl-CoA. Acetyl-CoA + Butanoyl-CoA <=> CoA + 3-Oxohexanoyl-CoA (R01177, EC 2.3.1.16, 2.3.1.9). Catalysed by acetyl-CoA C-acetyltransferase: Saci_0963, Saci_1114, Saci_1121, acaB1 (Saci_1361), Saci_1728, Saci_2209, Saci_2232, Saci_2233, Saci_2288.
(25) Butanoyl-CoA <=> Crotonoyl-CoA. Butanoyl-CoA + FAD <=> FADH2 + Crotonoyl-CoA (R01175, EC 1.3.8.7). Catalysed by acyl-CoA dehydrogenase: acd.
(26) Crotonoyl-CoA <=> (S)-3-Hydroxybutanoyl-CoA. (S)-3-Hydroxybutanoyl-CoA <=> Crotonoyl-CoA + H2O (R03026, EC 4.2.1.17). Catalysed by enoyl-CoA hydratase: paaF.
(27) (S)-3-Hydroxybutanoyl-CoA <=> Acetoacetyl-CoA. Reaction R01975. No gene is listed for this step.
(28) Acetoacetyl-CoA <=> Acetyl-CoA. 2 Acetyl-CoA <=> CoA + Acetoacetyl-CoA (R00238, EC 2.3.1.16, 2.3.1.9). Catalysed by acetyl-CoA C-acetyltransferase: Saci_0963, Saci_1114, Saci_1121, acaB1, Saci_1728, Saci_2209, Saci_2232, Saci_2233, Saci_2288.

## Further reactions
- Acetoacetyl-[acp] => (3R)-3-Hydroxybutanoyl-[acyl-carrier protein]. (3R)-3-Hydroxybutanoyl-[acyl-carrier protein] + NADP+ <=> Acetoacetyl-[acp] + NADPH + H+ (R04533, EC 1.1.1.100). Catalysed by 3-oxoacyl-[acyl-carrier protein] reductase: Saci_0158, Saci_0238, gdh (Saci_1104), Saci_1308, Saci_1965.
- 3-Oxohexanoyl-[acp] => (3R)-3-Hydroxyhexanoyl-[acyl-carrier protein]. (3R)-3-Hydroxyhexanoyl-[acyl-carrier protein] + NADP+ <=> 3-Oxohexanoyl-[acp] + NADPH + H+ (R04953, EC 1.1.1.100). Catalysed by 3-oxoacyl-[acyl-carrier protein] reductase: Saci_0158, Saci_0238, gdh, Saci_1308, Saci_1965.
- 3-Oxooctanoyl-[acp] => (3R)-3-Hydroxyoctanoyl-[acyl-carrier protein]. (3R)-3-Hydroxyoctanoyl-[acyl-carrier protein] + NADP+ <=> 3-Oxooctanoyl-[acp] + NADPH + H+ (R04536, EC 1.1.1.100). Catalysed by 3-oxoacyl-[acyl-carrier protein] reductase: Saci_0158, Saci_0238, gdh, Saci_1308, Saci_1965.
- 3-Oxodecanoyl-[acp] => (3R)-3-Hydroxydecanoyl-[acyl-carrier protein]. (3R)-3-Hydroxydecanoyl-[acyl-carrier protein] + NADP+ <=> 3-Oxodecanoyl-[acp] + NADPH (R04534, EC 1.1.1.100). Catalysed by 3-oxoacyl-[acyl-carrier protein] reductase: Saci_0158, Saci_0238, gdh, Saci_1308, Saci_1965.
- 3-Oxododecanoyl-[acp] => (3R)-3-Hydroxydodecanoyl-[acyl-carrier protein]. (3R)-3-Hydroxydodecanoyl-[acyl-carrier protein] + NADP+ <=> 3-Oxododecanoyl-[acp] + NADPH + H+ (R04964, EC 1.1.1.100). Catalysed by 3-oxoacyl-[acyl-carrier protein] reductase: Saci_0158, Saci_0238, gdh, Saci_1308, Saci_1965.
- 3-Oxotetradecanoyl-[acp] => (3R)-3-Hydroxytetradecanoyl-[acyl-carrier protein]. (3R)-3-Hydroxytetradecanoyl-[acyl-carrier protein] + NADP+ <=> 3-Oxotetradecanoyl-[acp] + NADPH + H+ (R04566, EC 1.1.1.100). Catalysed by 3-oxoacyl-[acyl-carrier protein] reductase: Saci_0158, Saci_0238, gdh, Saci_1308, Saci_1965.
- 3-Oxohexadecanoyl-[acp] => (3R)-3-Hydroxypalmitoyl-[acyl-carrier protein]. (3R)-3-Hydroxypalmitoyl-[acyl-carrier protein] + NADP+ <=> 3-Oxohexadecanoyl-[acp] + NADPH + H+ (R04543, EC 1.1.1.100). Catalysed by 3-oxoacyl-[acyl-carrier protein] reductase: Saci_0158, Saci_0238, gdh, Saci_1308, Saci_1965.
- Hexadecanoic acid => Palmitoyl-CoA. ATP + Hexadecanoic acid + CoA <=> AMP + Palmitoyl-CoA + Diphosphate (R01280, EC 6.2.1.3). Catalysed by long-chain-fatty-acid---CoA ligase: fadD (Saci_1966), Saci_2207.
- 3-Oxostearoyl-[acp] => (3R)-3-Hydroxyoctadecanoyl-[acyl-carrier protein]. 3-Oxostearoyl-[acp] + NADPH + H+ <=> (3R)-3-Hydroxyoctadecanoyl-[acyl-carrier protein] + NADP+ (R07763, EC 1.1.1.100). Catalysed by 3-oxoacyl-[acyl-carrier protein] reductase: Saci_0158, Saci_0238, gdh, Saci_1308, Saci_1965.

## Modules complete in this genome
- beta-Oxidation, acyl-CoA synthesis (M00086)
